Nicotinate and nicotinamide metabolism in Loigolactobacillus coryniformis subsp. coryniformis KCTC 3167 = DSM 20001
Subsystem of Lactobacillus coryniformis subsp. coryniformis KCTC 3167 = DSM 20001 (Tjmoutinho/Lactobacillus), a genome-scale metabolic model of Loigolactobacillus coryniformis subsp. coryniformis KCTC 3167 = DSM 20001. It holds 9 reactions and 10 genes.
The model file names no subsystems; reactions are grouped by the subsystem or pathway that their identifiers have in BiGG, VMH, KEGG or MetaCyc, so a group may be only a fragment of its pathway.

reaction | equation | compartment | EC | gene rule | PMID
Nicotinamide amidohydrolase | H2O + Nicotinamide → NH3 + Niacin | cytosol | 3.5.1.19, 3.5.1.4 | 913848_._7_._peg_._725 | -
Nicotinate D-ribonucleotide:diphosphate phosphoribosyltransferase | PPi + Nicotinate ribonucleotide ⇌ PRPP + Niacin | cytosol | 2.4.2.11 | 913848_._7_._peg_._124 or 913848_._7_._peg_._2606 | -
Nicotinate-nucleotide:pyrophosphate phosphoribosyltransferase (carboxylating) | H+ + PRPP + Quinolinate → CO2 + PPi + Nicotinate ribonucleotide | cytosol | 2.4.2.19 | 913848_._7_._peg_._2511 | -
ATP:nicotinamide-nucleotide adenylyltransferase | ATP + Nicotinate ribonucleotide ⇌ PPi + Deamido-NAD | cytosol | 2.7.7.1, 2.7.7.18 | 913848_._7_._peg_._1783 or 913848_._7_._peg_._1783 | -
deamido-NAD+:ammonia ligase (AMP-forming) | ATP + NH3 + Deamido-NAD → NAD + PPi + AMP + 2 H+ | cytosol | 6.3.1.5, 6.3.5.1 | 913848_._7_._peg_._2605 | -
ATP:N-ribosylnicotinamide 5'-phosphotransferase | ATP + N-Ribosylnicotinamide ⇌ ADP + H+ + Nicotinamide ribonucleotide | cytosol | 2.7.1.22 | 913848_._7_._peg_._1430 or 913848_._7_._peg_._2653 | -
ATP:nicotinamide-nucleotide adenylyltransferase | ATP + Nicotinamide ribonucleotide ⇌ NAD + PPi | cytosol | 2.7.7.1, 2.7.7.18 | 913848_._7_._peg_._1783 | -
ATP:NAD+ 2'-phosphotransferase | ATP + NAD ⇌ NADP + ADP + H+ | cytosol | 2.7.1.23 | 913848_._7_._peg_._2036 | -
2,6-dihydroxypseudooxynicotinehydrolase | H2O + 2,6-Dihydroxypseudooxynicotine ⇌ H+ + 2,6-Dihydroxypyridine + 4-Methylaminobutyrate | cytosol | 3.7.1.-, 3.7.1.19 | 913848_._7_._peg_._889 | -

Genes: 913848_._7_._peg_._2511, 913848_._7_._peg_._725, 913848_._7_._peg_._1783, 913848_._7_._peg_._124, 913848_._7_._peg_._2606, 913848_._7_._peg_._1430, 913848_._7_._peg_._2653, 913848_._7_._peg_._2036, 913848_._7_._peg_._889, 913848_._7_._peg_._2605